Fatty acid Elongation in Caenorhabditis elegans
Subsystem of kaleta_new (LewisLabUCSD/celegans_reconciliation), a genome-scale metabolic model of Caenorhabditis elegans. It holds 8 reactions and 6 genes.

1. RXN909 326 m (R_RXN909_326_m), EC 1.3.1.38
   NADP+ + trans-Dec-2-enoyl-CoA => H+ + NADPH + decanoyl-CoA  (mitochondrion)
   Genes: (mecr-2) or (mecr-1)
   Note: Synonyms: none
proteins: Y48A6B.9, W09H1.5
citations:

2. RXN909 328 m (R_RXN909_328_m), EC 1.3.1.38
   NADP+ + trans-Tetradec-2-enoyl-CoA => H+ + NADPH + Tetradecanoyl-CoA (n-C14:0CoA)  (mitochondrion)
   Genes: (mecr-2) or (mecr-1)
   Note: Synonyms: none
proteins: Y48A6B.9, W09H1.5
citations:

3. RXN909 324 m (R_RXN909_324_m), EC 1.3.1.38
   NADP+ + trans-Hex-2-enoyl-CoA => H+ + NADPH + Hexanoyl-CoA (n-C6:0CoA)  (mitochondrion)
   Genes: (mecr-2) or (mecr-1)
   Note: Synonyms: none
proteins: Y48A6B.9, W09H1.5
citations:

4. RXN909 329 m (R_RXN909_329_m), EC 1.3.1.38
   NADP+ + trans-Hexadec-2-enoyl-CoA => H+ + NADPH + Palmitoyl-CoA (n-C16:0CoA)  (mitochondrion)
   Genes: (mecr-2) or (mecr-1)
   Note: Synonyms: none
proteins: Y48A6B.9, W09H1.5
citations:

5. palmitoyl[protein] hydrolase (R_3_1_2_22_RXN_n), EC 3.1.2.22
   H2O + Palmitoyl-CoA (n-C16:0CoA) => CoA + Hexadecanoate (n-C16:0)  (nucleus)
   Genes: (ppt-1) or (T05E7.1) or (K05B2.4) or (W03D8.8)
   Note: Synonyms: Palmitoyl-protein thioesterase
proteins: F44C4.5, T05E7.1, K05B2.4, W03D8.8
citations:

6. palmitoyl[protein] hydrolase (R_3_1_2_22_RXN_c), EC 3.1.2.22
   H2O + Palmitoyl-CoA (n-C16:0CoA) => CoA + Hexadecanoate (n-C16:0)  (cytosol)
   Genes: (ppt-1) or (T05E7.1) or (K05B2.4) or (W03D8.8)
   Note: Synonyms: Palmitoyl-protein thioesterase
proteins: F44C4.5, T05E7.1, K05B2.4, W03D8.8
citations:

7. RXN909 327 m (R_RXN909_327_m), EC 1.3.1.38
   NADP+ + trans-Dodec-2-enoyl-CoA => H+ + NADPH + Dodecanoyl-CoA (n-C12:0CoA)  (mitochondrion)
   Genes: (mecr-2) or (mecr-1)
   Note: Synonyms: none
proteins: Y48A6B.9, W09H1.5
citations:

8. RXN909 325 m (R_RXN909_325_m), EC 1.3.1.38
   NADP+ + trans-Oct-2-enoyl-CoA => H+ + NADPH + Octanoyl-CoA (n-C8:0CoA)  (mitochondrion)
   Genes: (mecr-2) or (mecr-1)
   Note: Synonyms: none
proteins: Y48A6B.9, W09H1.5
citations:

Genes: mecr-2, mecr-1, ppt-1, T05E7.1, K05B2.4, W03D8.8